Vancomycin resistance - Chryseobacterium sp. D764
KEGG pathway chrd01502
Organism: Chryseobacterium sp. D764 (Prokaryotes > Bacteria > Bacteroidota > Chryseobacterium)
Genes are placed on KEGG's reference pathway by orthology. The organism may not use every step.
Only part of this genome's gene assignments is listed here.
Class: Human Diseases > Drug resistance: antimicrobial

[Genes]
* mraY (KYG33_14235): phospho-N-acetylmuramoyl-pentapeptide-transferase [K01000; EC 2.7.8.13]
* KYG33_18260: D-alanine--D-alanine ligase [K01921; EC 6.3.2.4]
* murF (KYG33_08440): UDP-N-acetylmuramoyl-tripeptide--D-alanyl-D-alanine ligase [K01929; EC 6.3.2.10]
* murG (KYG33_14250): UDP-N-acetylglucosamine--N-acetylmuramyl-(pentapeptide) pyrophosphoryl-undecaprenol N-acetylglucosamine transferase [K02563; EC 2.4.1.227]
